One subsystem of iCZ870_MM (zhangxinyuya/ecCZ870), a genome-scale metabolic model of an organism or community that the file does not name: 4 reactions and 8 genes.
The model file names no subsystems; reactions are grouped by the subsystem or pathway that their identifiers have in BiGG, VMH, KEGG or MetaCyc, so a group may be only a fragment of its pathway.

1. ATP:selenate adenylyltransferase, EC 2.7.7.4
   ATP + Selenate => PPi + Adenylylselenate  (cytosol)
   Genes: cysD [CEY17_RS14330] and CEY17_RS14325 and CEY17_RS14335
   KEGG R04929

2. Hydrogen selenide:NADP+ oxidoreductase, EC 1.8.1.-
   3 H2O + 3 NADP + Selenide => 3 NADPH + 4 H+ + Selenite  (cytosol)
   Genes: CEY17_RS03800 or trxB [CEY17_RS16050]
   KEGG R03596

3. 5-methyltetrahydropteroyltri-L-glutamate:L-selenohomocysteine Se-methyltransferase, EC 2.1.1.13
   5-Methyltetrahydropteroyltri-L-glutamate + Selenohomocysteine <=> Tetrahydropteroyltri-L-glutamate + Selenomethionine  (cytosol)
   Genes: metE [CEY17_RS06230] or metH [CEY17_RS08110] or CEY17_RS10465
   KEGG R09365

4. methaneselenol:NADP+ oxidoreductase, EC 1.8.1.9
   2 NADPH + 3 H+ + Methylselenic acid => 2 H2O + 2 NADP + Methaneselenol  (cytosol)
   Genes: CEY17_RS03800 or trxB [CEY17_RS16050]
   KEGG R09372

Genes: cysD, CEY17_RS14325, CEY17_RS14335, CEY17_RS03800, trxB, metE, metH, CEY17_RS10465

Subsystem: Selenocompound metabolism